Path2Models BMID000000141098: Biosynthesis of ansamycins
Organism: Staphylococcus aureus (strain NCTC 8325)
1 reaction and 1 gene.
The model assigns no subsystems; reactions are grouped by the KEGG pathway of their KEGG reaction, so a group may be only a fragment of its pathway. Arrows are two-way because the pipeline did not curate directions.

- sedoheptulose 7-phosphate(2-) + 1-deoxy-1-imino-D-erythrose 4-phosphate <-> 3-amino-3-deoxy-D-fructose 6-phosphate + D-ribose 5-phosphate in the intracellular. sedoheptulose-7-phosphate:D-glyceraldehyde-3-phosphate glycolaldehydetransferase (EC 2.2.1.-, 2.2.1.1), encoded by SAOUHSC_01337.